Streptomycin biosynthesis - Myroides sp. JBRI-B21084
KEGG pathway mcla00521
Organism: Myroides sp. JBRI-B21084 (Prokaryotes > Bacteria > Bacteroidota > Myroides)
Projected from a reference pathway through KEGG orthologs, so not all of it need apply to this organism.
Class: Metabolism > Biosynthesis of other secondary metabolites

[dTDP-L-Rha biosynthesis, Glc-1P => dTDP-L-Rha (module M00793, complete in this genome)]
1) D-Glucose 1-phosphate => dTDP-glucose. dTTP + D-Glucose 1-phosphate <=> Diphosphate + dTDP-glucose (R02328, EC 2.7.7.24). Catalysed by glucose-1-phosphate thymidylyltransferase: rfbA (P3875_07095), P3875_08845.
2) dTDP-glucose => dTDP-4-oxo-6-deoxy-D-glucose. dTDP-glucose <=> dTDP-4-oxo-6-deoxy-D-glucose + H2O (R06513, EC 4.2.1.46). Catalysed by dTDP-glucose 4,6-dehydratase: rfbB (P3875_07050), P3875_09540.
3) dTDP-4-oxo-6-deoxy-D-glucose <=> dTDP-4-dehydro-beta-L-rhamnose (R06514, EC 5.1.3.13). Catalysed by dTDP-4-dehydrorhamnose 3,5-epimerase: rfbC (P3875_07060).
4) dTDP-4-dehydro-beta-L-rhamnose => dTDP-L-rhamnose. dTDP-L-rhamnose + NADP+ <=> dTDP-4-dehydro-beta-L-rhamnose + NADPH + H+ (R02777, EC 1.1.1.133). Catalysed by dTDP-4-dehydrorhamnose reductase: rfbD (P3875_07075).

[Further reactions]
* D-Glucose 1-phosphate <=> D-Glucose 6-phosphate (R08639, EC 5.4.2.2). Catalysed by phosphoglucomutase: P3875_05535.

[Modules complete in this genome]
* dTDP-L-Rha biosynthesis, Glc-1P => dTDP-L-Rha (M00793)
